Path2Models BMID000000141238: Inositol phosphate metabolism
Organism: Bacillus cereus subsp. cytotoxis (strain NVH 391-98)
12 reactions and 11 genes.
The model assigns no subsystems; reactions are grouped by the KEGG pathway of their KEGG reaction, so a group may be only a fragment of its pathway. Arrows are two-way because the pipeline did not curate directions.

reaction | equation | compartment | EC | gene rule | PMID
MNXR5115_i: D-glyceraldehyde-3-phosphate aldose-ketose-isomerase | glycerone phosphate <-> D-glyceraldehyde 3-phosphate | intracellular | 5.3.1.1 | tpiA [Bcer98_3680] or MetaCyc_GH2A_3815_MONOMER | -
MNXR3547_i: 1D-myo-Inositol 4-phosphate phosphohydrolase | H2O + 1D-myo-inositol 4-phosphate(2-) <-> myo-inositol + phosphate | intracellular | 3.1.3.25 | BCER98_RS13460 [Bcer98_2660] or MetaCyc_GH2A_2768_MONOMER | -
MNXR3546_i: 1D-myo-Inositol 3-phosphate phosphohydrolase | H2O + 1D-myo-inositol 3-phosphate(2-) <-> myo-inositol + phosphate | intracellular | 3.1.3.25 | BCER98_RS13460 [Bcer98_2660] or MetaCyc_GH2A_2768_MONOMER | -
MNXR3542_i: 1D-myo-Inositol 1-phosphate phosphohydrolase | H2O + 1D-myo-inositol 1-phosphate(2-) <-> myo-inositol + phosphate | intracellular | 3.1.3.25 | BCER98_RS13460 [Bcer98_2660] | -
MNXR15313_i: 1-Phosphatidyl-D-myo-inositol inositolphosphohydrolase | H2O + a 1-phosphatidyl-1D-myo-inositol <-> 1,2-diacyl-sn-glycerol + 1D-myo-inositol 1-phosphate(2-) | intracellular | 3.1.4.3, 4.6.1.13 | cerA [Bcer98_0567] | -
MNXR54751_i: 1-Phosphatidyl-1D-myo-inositol-4,5-bisphosphate inositoltrisphosphohydrolase | H2O + 1-phosphatidyl-1D-myo-inositol 3,4-bisphosphate <-> H(+) + 1D-myo-inositol 1,4,5-trisphosphate + 1,2-diacyl-sn-glycerol | intracellular | 3.1.4.11 | - | -
MNXR19136_i: scyllo-inositol:NAD+ oxidoreductase | scyllo-inositol + NAD(+) <-> H(+) + NADH(2-) + 2,4,6/3,5-pentahydroxycyclohexanone | intracellular | 1.1.1.- | BCER98_RS11425 [Bcer98_2245] | -
MNXR19137_i: scyllo-inositol:NADP+ oxidoreductase | scyllo-inositol + NADP(+) <-> H(+) + NADPH + 2,4,6/3,5-pentahydroxycyclohexanone | intracellular | 1.1.1.- | BCER98_RS11425 [Bcer98_2245] | -
MNXR3607_i: 3-Oxopropanoate:NAD+ oxidoreductase (decarboxylating, CoA-acetylating) | CoA + 3-oxopropanoate + NAD(+) <-> NADH(2-) + CO(2) + acetyl-CoA(4-) | intracellular | 1.2.1.-, 1.2.1.18, 1.2.1.27 | BCER98_RS08965 [Bcer98_1729] or MetaCyc_GH2A_1842_MONOMER | -
MNXR5704_i: 3-Oxopropanoate:NADP+ oxidoreductase (decarboxylating, CoA-acetylating) | CO(2) + acetyl-CoA(4-) + NADPH <-> CoA + 3-oxopropanoate + NADP(+) | intracellular | 1.2.1.-, 1.2.1.18 | BCER98_RS08965 [Bcer98_1729] | -
MNXR60386_i: 1D-myo-inositol-3-phosphate lyase (isomerizing) | beta-D-glucose 6-phosphate(2-) <-> 1D-myo-inositol 3-phosphate(2-) | intracellular | 5.5.1.4 | - | -
MNXR6331_i: myo-inositol-hexakisphosphate 4-phosphohydrolase | H2O + 1D-myo-inositol hexakisphosphate <-> 1D-myo-inositol 1,2,3,5,6-pentakisphosphate(10-) + phosphate | intracellular | 3.1.3.26, 3.1.3.62 | MetaCyc_GH2A_1549_MONOMER or MetaCyc_GH2A_1645_MONOMER or MetaCyc_GH2A_2048_MONOMER | -

Genes: tpiA, MetaCyc_GH2A_3815_MONOMER, BCER98_RS08965, MetaCyc_GH2A_1842_MONOMER, BCER98_RS13460, MetaCyc_GH2A_2768_MONOMER, cerA, BCER98_RS11425, MetaCyc_GH2A_1549_MONOMER, MetaCyc_GH2A_1645_MONOMER, MetaCyc_GH2A_2048_MONOMER